Valine, leucine and isoleucine degradation in Shewanella oneidensis MR-1
Subsystem of Luo2022 - iLJ1162-genome-scale metabolic network Shewanella oneidensis MR-1 (matthew169169/aivc), a genome-scale metabolic model of Shewanella oneidensis MR-1. It holds 58 reactions and 20 genes.
The model file names no subsystems; reactions are grouped by the subsystem or pathway that their identifiers have in BiGG, VMH, KEGG or MetaCyc, so a group may be only a fragment of its pathway.

- FADH2 + Dimethylacryloyl-CoA -> FAD + Isovaleryl-CoA in the cytosol. 3-Methylbutanoyl-CoA:(acceptor) 2,3-oxidoreductase (EC 1.3.99.10), encoded by G_SO_1897. Closed in the default model.
- Dihydrolipoamide + Isovaleryl-CoA -> CoA + H+ + S-(3-Methylbutanoyl)-dihydrolipoamide-E in the cytosol. 3 methylbutanoyl CoA enzyme N6 dihydrolipoyllysine S 3 methylbutanoyltransferase (EC 2.3.1.168), encoded by G_SO_2341.
- CoA + H+ + S-(3-Methylbutanoyl)-dihydrolipoamide-E -> Dihydrolipoamide + Isovaleryl-CoA in the cytosol. 3_methylbutanoyl_CoA_enzyme_N6_dihydrolipoyllysine_S_3_methylbutanoyltransferase_c0 (reversible) (EC 2.3.1.168), encoded by G_SO_2341.
- Dihydrolipoamide + Isobutyryl-CoA -> CoA + S-(2-Methylpropionyl)-dihydrolipoamide in the cytosol. 2 methylpropanoyl CoA enzyme N6 dihydrolipoyllysine S 2 methylpropanoyltransferase (EC 2.3.1.168), encoded by G_SO_2341.
- CoA + S-(2-Methylpropionyl)-dihydrolipoamide -> Dihydrolipoamide + Isobutyryl-CoA in the cytosol. 2_methylpropanoyl_CoA_enzyme_N6_dihydrolipoyllysine_S_2_methylpropanoyltransferase_c0 (reversible) (EC 2.3.1.168), encoded by G_SO_2341.
- Dihydrolipoamide + 2-Methylbutyryl-CoA -> CoA + S-(2-Methylbutanoyl)-dihydrolipoamide-E in the cytosol. S 2 methylbutanoyl CoA enzyme N6 dihydrolipoyllysine S 2 methylbutanoyltransferase (EC 2.3.1.168), encoded by G_SO_2341.
- CoA + S-(2-Methylbutanoyl)-dihydrolipoamide-E -> Dihydrolipoamide + 2-Methylbutyryl-CoA in the cytosol. S_2_methylbutanoyl_CoA_enzyme_N6_dihydrolipoyllysine_S_2_methylbutanoyltransferase_c0 (reversible) (EC 2.3.1.168), encoded by G_SO_2341.
- TPP + S-(2-Methylbutanoyl)-dihydrolipoamide-E -> Lipoamide + 2-Methyl-1-hydroxybutyl-TPP in the cytosol. R07604_c0 (reversible) (EC 1.2.4.4), encoded by G_SO_2339 and G_SO_2340.
- Lipoamide + 2-Methyl-1-hydroxypropyl-TPP -> TPP + S-(2-Methylpropionyl)-dihydrolipoamide in the cytosol. rxn07431 (EC 1.2.4.4), encoded by G_SO_2339 and G_SO_2340.
- TPP + H+ + 3-Methyl-2-oxobutanoate -> CO2 + 2-Methyl-1-hydroxypropyl-TPP in the cytosol. rxn07430 (EC 1.2.4.4), encoded by G_SO_2340 and G_SO_2339.
- TPP + S-(2-Methylpropionyl)-dihydrolipoamide -> Lipoamide + 2-Methyl-1-hydroxypropyl-TPP in the cytosol. R07600_c0 (reversible) (EC 1.2.4.4), encoded by G_SO_2339 and G_SO_2340.
- Lipoamide + 3-Methyl-1-hydroxybutyl-TPP -> TPP + H+ + S-(3-Methylbutanoyl)-dihydrolipoamide-E in the cytosol. rxn07433 (EC 1.2.4.4), encoded by G_SO_2339 and G_SO_2340.
- TPP + H+ + 4MOP -> CO2 + 3-Methyl-1-hydroxybutyl-TPP in the cytosol. rxn07432 (EC 1.2.4.4), encoded by G_SO_2340 and G_SO_2339.
- TPP + H+ + S-(3-Methylbutanoyl)-dihydrolipoamide-E -> Lipoamide + 3-Methyl-1-hydroxybutyl-TPP in the cytosol. R07602_c0 (reversible) (EC 1.2.4.4), encoded by G_SO_2339 and G_SO_2340.
- Lipoamide + 2-Methyl-1-hydroxybutyl-TPP -> TPP + S-(2-Methylbutanoyl)-dihydrolipoamide-E in the cytosol. rxn07435 (EC 1.2.4.4), encoded by G_SO_2339 and G_SO_2340.
- TPP + H+ + 3MOP -> CO2 + 2-Methyl-1-hydroxybutyl-TPP in the cytosol. rxn07434 (EC 1.2.4.4), encoded by G_SO_2339 and G_SO_2340.
- ATP + H2CO3 + Dimethylacryloyl-CoA -> ADP + Phosphate + H+ + 3-Methylglutaconyl-CoA in the cytosol. 3-Methylcrotonoyl-CoA:carbon-dioxide ligase (ADP-forming) (EC 6.4.1.4), encoded by G_SO_1894 and G_SO_1896.
- H2O + 3-Methylglutaconyl-CoA -> HMG-CoA in the cytosol. S_3_Hydroxy_3_methylglutaryl_CoA_hydro_lyase_trans_3_methylglutaconyl_CoA_forming_c0 (reversible) (EC 4.2.1.18), encoded by G_SO_1895.
- HMG-CoA -> H2O + 3-Methylglutaconyl-CoA in the cytosol. S 3 Hydroxy 3 methylglutaryl CoA hydro lyase trans 3 methylglutaconyl CoA forming (EC 4.2.1.18), encoded by G_SO_1895.
- Acetyl-CoA + Propionyl-CoA -> CoA + 2-Methylacetoacetyl-CoA in the cytosol. acetyl CoA propanoyl CoA 2 C acetyltransferase (EC 2.3.1.9), encoded by G_SO_3089 and G_SO_0020.
- CoA + 2-Methylacetoacetyl-CoA -> Acetyl-CoA + Propionyl-CoA in the cytosol. acetyl_CoA_propanoyl_CoA_2_C_acetyltransferase_c0 (reversible) (EC 2.3.1.9), encoded by G_SO_3089 and G_SO_0020.
- Acetyl-CoA + Propionyl-CoA -> CoA + 2-Methylacetoacetyl-CoA in the cytosol. acetyl CoA propanoyl CoA 2 C acetyltransferase (EC 2.3.1.9), encoded by G_SO_1677.
- CoA + 2-Methylacetoacetyl-CoA -> Acetyl-CoA + Propionyl-CoA in the cytosol. acetyl_CoA_propanoyl_CoA_2_C_acetyltransferase_c0 (reversible) (EC 2.3.1.9), encoded by G_SO_1677.
- NADH + H+ + 2-Methylacetoacetyl-CoA -> NAD + 2-methyl-3-hydroxy-butyryl-CoA in the cytosol. 2S_3S_3_hydroxy_2_methylbutanoyl_CoA_NAD_plus__oxidoreductase_c0 (reversible) (EC 1.1.1.35), encoded by G_SO_0021.
- NAD + 2-methyl-3-hydroxy-butyryl-CoA -> NADH + H+ + 2-Methylacetoacetyl-CoA in the cytosol. (2S,3S)-3-hydroxy-2-methylbutanoyl-CoA:NAD+ oxidoreductase (EC 1.1.1.35), encoded by G_SO_0021.
- NADH + H+ + 2-Methylacetoacetyl-CoA -> NAD + 2-methyl-3-hydroxy-butyryl-CoA in the cytosol. 2S_3S_3_hydroxy_2_methylbutanoyl_CoA_NAD_plus__oxidoreductase_c0 (reversible) (EC 1.1.1.35), encoded by G_SO_3088 and G_SO_1680.
- NAD + 2-methyl-3-hydroxy-butyryl-CoA -> NADH + H+ + 2-Methylacetoacetyl-CoA in the cytosol. (2S,3S)-3-hydroxy-2-methylbutanoyl-CoA:NAD+ oxidoreductase (EC 1.1.1.35), encoded by G_SO_3088 and G_SO_1680.
- 2-methyl-3-hydroxy-butyryl-CoA -> H2O + Tiglyl-CoA in the cytosol. (2S,3S)-3-Hydroxy-2-methylbutanoyl-CoA hydro-liase (EC 4.2.1.17), encoded by G_SO_3088.
- H2O + Tiglyl-CoA -> 2-methyl-3-hydroxy-butyryl-CoA in the cytosol. 2S_3S_3_Hydroxy_2_methylbutanoyl_CoA_hydro_liase_c0 (reversible) (EC 4.2.1.17), encoded by G_SO_3088.
- 2-methyl-3-hydroxy-butyryl-CoA -> H2O + Tiglyl-CoA in the cytosol. (2S,3S)-3-Hydroxy-2-methylbutanoyl-CoA hydro-liase (EC 4.2.1.17), encoded by G_SO_3908.
- H2O + Tiglyl-CoA -> 2-methyl-3-hydroxy-butyryl-CoA in the cytosol. 2S_3S_3_Hydroxy_2_methylbutanoyl_CoA_hydro_liase_c0 (reversible) (EC 4.2.1.17), encoded by G_SO_3908.
- 2-methyl-3-hydroxy-butyryl-CoA -> H2O + Tiglyl-CoA in the cytosol. (2S,3S)-3-Hydroxy-2-methylbutanoyl-CoA hydro-liase (EC 4.2.1.17), encoded by G_SO_0572.
- H2O + Tiglyl-CoA -> 2-methyl-3-hydroxy-butyryl-CoA in the cytosol. 2S_3S_3_Hydroxy_2_methylbutanoyl_CoA_hydro_liase_c0 (reversible) (EC 4.2.1.17), encoded by G_SO_0572.
- 2-methyl-3-hydroxy-butyryl-CoA -> H2O + Tiglyl-CoA in the cytosol. (2S,3S)-3-Hydroxy-2-methylbutanoyl-CoA hydro-liase (EC 4.2.1.17), encoded by G_SO_0021.
- H2O + Tiglyl-CoA -> 2-methyl-3-hydroxy-butyryl-CoA in the cytosol. 2S_3S_3_Hydroxy_2_methylbutanoyl_CoA_hydro_liase_c0 (reversible) (EC 4.2.1.17), encoded by G_SO_0021.
- 2-methyl-3-hydroxy-butyryl-CoA -> H2O + Tiglyl-CoA in the cytosol. (2S,3S)-3-Hydroxy-2-methylbutanoyl-CoA hydro-liase (EC 4.2.1.17), encoded by G_SO_1680.
- H2O + Tiglyl-CoA -> 2-methyl-3-hydroxy-butyryl-CoA in the cytosol. 2S_3S_3_Hydroxy_2_methylbutanoyl_CoA_hydro_liase_c0 (reversible) (EC 4.2.1.17), encoded by G_SO_1680.
- H2O + NAD + L-Leucine -> NADH + NH3 + H+ + 4MOP in the cytosol. L-leucine:NAD+ oxidoreductase(deaminating) (EC 1.4.1.9), encoded by G_SO_2638.
- L-Glutamate + 4MOP -> 2-Oxoglutarate + L-Leucine in the cytosol. L_Leucine_2_oxoglutarate_aminotransferase_c0 (reversible) (EC 2.6.1.67), encoded by G_SO_0340.
- 2-Oxoglutarate + L-Leucine -> L-Glutamate + 4MOP in the cytosol. L-Leucine:2-oxoglutarate aminotransferase (EC 2.6.1.67), encoded by G_SO_0340.
- L-Glutamate + 3-Methyl-2-oxobutanoate -> 2-Oxoglutarate + L-Valine in the cytosol. L-Valine:2-oxoglutarate aminotransferase (EC 2.6.1.6), encoded by G_SO_0340.
- H2O + NAD + L-Valine -> NADH + NH3 + H+ + 3-Methyl-2-oxobutanoate in the cytosol. L-Valine:NAD+ oxidoreductase(deaminating) (EC 1.4.1.9), encoded by G_SO_2638.
- L-Glutamate + 3MOP -> 2-Oxoglutarate + L-Isoleucine in the cytosol. L-Isoleucine:2-oxoglutarate aminotransferase (EC 2.6.1.42), encoded by G_SO_0340.
- L-Leucine -> L-beta-Leucine in the cytosol. (2S)-alpha-Leucine 2,3-aminomutase (EC 5.4.3.7), encoded by 211586.77.peg.4449.
- L-beta-Leucine -> L-Leucine in the cytosol. 2S_alpha_leucine_2_3_aminomutase_c0 (reversible) (EC 5.4.3.7), encoded by 211586.77.peg.4449.
- L-Alanine + 3-Oxo-2-methylpropanoate -> Pyruvate + L-3-Amino-isobutyrate in the cytosol. L-Alanine:3-oxopropanoate aminotransferase (EC 2.6.1.18), encoded by G_SO_3497.
- Pyruvate + L-3-Amino-isobutyrate -> L-Alanine + 3-Oxo-2-methylpropanoate in the cytosol. L_Alanine_3_oxopropanoate_aminotransferase_c0 (reversible) (EC 2.6.1.18), encoded by G_SO_3497.
- H2O + Methacrylyl-CoA -> (S)-3-Hydroxyisobutyryl-CoA in the cytosol. (S)-3-Hydroxyisobutyryl-CoA hydro-lyase (EC 4.2.1.17), encoded by G_SO_1680.
- (S)-3-Hydroxyisobutyryl-CoA -> H2O + Methacrylyl-CoA in the cytosol. S_3_Hydroxyisobutyryl_CoA_hydro_lyase_c0 (reversible) (EC 4.2.1.17), encoded by G_SO_1680.
- H2O + Methacrylyl-CoA -> (S)-3-Hydroxyisobutyryl-CoA in the cytosol. (S)-3-Hydroxyisobutyryl-CoA hydro-lyase (EC 4.2.1.17), encoded by G_SO_0021.
- (S)-3-Hydroxyisobutyryl-CoA -> H2O + Methacrylyl-CoA in the cytosol. S_3_Hydroxyisobutyryl_CoA_hydro_lyase_c0 (reversible) (EC 4.2.1.17), encoded by G_SO_0021.
- H2O + Methacrylyl-CoA -> (S)-3-Hydroxyisobutyryl-CoA in the cytosol. (S)-3-Hydroxyisobutyryl-CoA hydro-lyase (EC 4.2.1.17), encoded by G_SO_0572.
- (S)-3-Hydroxyisobutyryl-CoA -> H2O + Methacrylyl-CoA in the cytosol. S_3_Hydroxyisobutyryl_CoA_hydro_lyase_c0 (reversible) (EC 4.2.1.17), encoded by G_SO_0572.
- H2O + Methacrylyl-CoA -> (S)-3-Hydroxyisobutyryl-CoA in the cytosol. (S)-3-Hydroxyisobutyryl-CoA hydro-lyase (EC 4.2.1.17), encoded by G_SO_3908.
- (S)-3-Hydroxyisobutyryl-CoA -> H2O + Methacrylyl-CoA in the cytosol. S_3_Hydroxyisobutyryl_CoA_hydro_lyase_c0 (reversible) (EC 4.2.1.17), encoded by G_SO_3908.
- H2O + Methacrylyl-CoA -> (S)-3-Hydroxyisobutyryl-CoA in the cytosol. (S)-3-Hydroxyisobutyryl-CoA hydro-lyase (EC 4.2.1.17), encoded by G_SO_3088.
- (S)-3-Hydroxyisobutyryl-CoA -> H2O + Methacrylyl-CoA in the cytosol. S_3_Hydroxyisobutyryl_CoA_hydro_lyase_c0 (reversible) (EC 4.2.1.17), encoded by G_SO_3088.
- H2O + (S)-3-Hydroxyisobutyryl-CoA -> CoA + H+ + 3-Hydroxyisobutyrate in the cytosol. (S)-3-Hydroxyisobutyryl-CoA hydrolase (EC 3.1.2.4), encoded by G_SO_1681.